One subsystem of HepG2model (SysBioChalmers/EnzymeConstrained_humanModels), a genome-scale metabolic model of Homo sapiens: 106 reactions and 125 genes.

1. HMR_3965, EC 3.6.1.23
   dUDP + H2O => dUMP + Pi  (cytosol)
   Genes: DUT

2. HMR_3968, EC 2.7.4.9
   ADP + dUDP <=> ATP + dUMP  (cytosol)
   Genes: DTYMK

3. Nucleoside-Triphosphate Diphosphatase, EC 3.6.1.19
   ATP + H2O => AMP + PPi  (mitochondria)
   Genes: ITPA

4. HMR_3967, EC 2.7.4.14
   CDP + GDP <=> CMP + GTP  (cytosol)
   Genes: CMPK1

5. HMR_3999, EC 3.6.1.5
   ADP + H2O => AMP + Pi  (extracellular)
   Genes: ENTPD1

6. HMR_4024, EC 2.7.4.14, 2.7.4.25
   ADP + CDP <=> ATP + CMP  (cytosol)
   Genes: CMPK1

7. HMR_4026, EC 2.7.4.14
   ADP + CDP <=> ATP + CMP  (mitochondria)
   Genes: CMPK2

8. HMR_4054, EC 2.7.1.21
   ATP + thymidine => ADP + dTMP  (cytosol)
   Genes: TK1

9. HMR_4061, EC 3.6.1.39, 3.6.1.5
   H2O + UTP => Pi + UDP  (extracellular)
   Genes: ENTPD1

10. HMR_4136, EC 3.6.5.1, 3.6.5.2, 3.6.5.3, 3.6.5.4, 3.6.5.5, 3.6.5.6
   GTP + H2O => GDP + Pi  (extracellular)
   Genes: ENTPD2 or DNM2 or DNM1L or EEF1A2 or ENTPD1 or EFL1 or EEF1A1 or GFM2 or EEF2 or GFM1 or CANT1 or TUFM or ENTPD5 or ENTPD4 or ENTPD6

11. HMR_4180, EC 2.7.1.48
   ATP + cytidine => ADP + CMP  (cytosol)
   Genes: UCK1 or UCK2 or UCKL1

12. HMR_4185, EC 2.7.7.4
   ATP + sulfate => adenylyl sulfate + PPi  (cytosol)
   Genes: PAPSS1

13. HMR_4186, EC 2.7.1.25
   adenylyl sulfate + ATP => ADP + PAPS  (cytosol)
   Genes: PAPSS1

14. HMR_4342, EC 3.6.1.5, 3.6.1.6
   H2O + IDP => IMP + Pi  (extracellular)
   Genes: ENTPD2 or ENTPD1 or CANT1 or ENTPD5 or ENTPD4 or ENTPD6

15. HMR_4344, EC 1.3.1.1
   5,6-Dihydrouracil + NAD+ <=> H+ + NADH + uracil  (cytosol)

16. HMR_4680, EC 2.4.2.3
   2-deoxy-D-ribose-1-phosphate + uracil <=> deoxyuridine + Pi  (cytosol)
   Genes: UPP1

17. HMR_4641, EC 2.7.1.21
   ATP + deoxyuridine => ADP + dUMP  (cytosol)
   Genes: TK1

18. HMR_4483, EC 2.7.1.21
   ATP + thymidine => ADP + dTMP  (mitochondria)
   Genes: TK2

19. HMR_4516, EC 3.6.1.12
   dCDP + H2O => dCMP + Pi  (cytosol)
   Genes: DCTPP1

20. HMR_4507, EC 3.5.4.12
   dCMP + H2O => dUMP + NH3  (cytosol)
   Genes: DCTD

21. HMR_8450, EC 2.7.4.14
   dCDP + dGDP <=> dCMP + dGTP  (cytosol)
   Genes: CMPK1

22. HMR_8452, EC 2.7.4.14
   2 dCDP <=> dCMP + dCTP  (cytosol)
   Genes: CMPK1

23. HMR_8454, EC 2.7.4.14
   dADP + dCDP <=> dATP + dCMP  (cytosol)
   Genes: CMPK1

24. HMR_7160, EC 2.7.7.7
   0.3 dATP + 0.2 dCTP + 0.2 dGTP + 0.3 dTTP => DNA + PPi  (cytosol)
   Genes: REV3L or POLA2 or POLQ or POLD1 or POLB or POLD3 or POLE2 or POLI or POLA1 or POLD2 or RFC5 or TENT4A or POLE4 or POLK or POLM or MYBBP1A or POLG or POLE3 or POLL or POLH or POLD4 or POLE or POLG2

25. HMR_7163, EC 3.1.11.2
   DNA + H2O => 0.3 dAMP + 0.2 dCMP + 0.2 dGMP + 0.3 dTMP  (cytosol)
   Genes: RAD1 or RAD9A

26. HMR_8456, EC 2.7.4.14
   dCDP + UDP <=> dCMP + UTP  (cytosol)
   Genes: CMPK1

27. HMR_8463, EC 2.7.4.14
   CDP + dCDP <=> CTP + dCMP  (cytosol)
   Genes: CMPK1

28. HMR_7161, EC 2.7.7.6, 2.7.7.19, 2.7.7.52
   0.18 ATP + 0.3 CTP + 0.34 GTP + 0.18 UTP => PPi + RNA  (cytosol)
   Genes: POLR2J or POLR3B or RIPOR1 or POLR2B or POLR3E or POLR1H or POLR1A or TUT7 or PAPOLA or POLR2E or POLRMT or POLR2F or POLR2C or POLR2I or MTPAP or POLR3G or PAPOLG or POLR3GL or POLR1B or POLR3F or TUT4 or POLR1E or POLR2D or POLR2K or POLR3A or TUT1 or POLR3K or POLR2H or TENT2 or POLR2G or POLR3D or POLR1C or POLR2L or NQO1 or POLR2A or POLR3C or POLR1D

29. HMR_7164, EC 3.1.11.2
   H2O + RNA => 0.18 AMP + 0.3 CMP + 0.34 GMP + 0.18 UMP  (cytosol)
   Genes: RAD1 or RAD9A

30. HMR_7863, EC 2.7.4.14
   CDP + UDP <=> CTP + UMP  (cytosol)
   Genes: CMPK1

31. HMR_8465, EC 2.7.4.14
   2 CDP <=> CMP + CTP  (cytosol)
   Genes: CMPK1

32. HMR_7865, EC 2.7.4.14
   2 UDP <=> UMP + UTP  (cytosol)
   Genes: CMPK1

33. HMR_7867, EC 2.7.4.14
   GDP + UDP <=> GTP + UMP  (cytosol)
   Genes: CMPK1

34. HMR_7869, EC 2.7.4.14
   dADP + UDP <=> dATP + UMP  (cytosol)
   Genes: CMPK1

35. HMR_8469, EC 2.7.4.14
   CDP + dADP <=> CMP + dATP  (cytosol)
   Genes: CMPK1

36. HMR_7871, EC 2.7.4.14
   dCDP + UDP <=> dCTP + UMP  (cytosol)
   Genes: CMPK1

37. HMR_8471, EC 2.7.4.14
   CDP + dCDP <=> CMP + dCTP  (cytosol)
   Genes: CMPK1

38. HMR_7873, EC 2.7.4.14
   dGDP + UDP <=> dGTP + UMP  (cytosol)
   Genes: CMPK1

39. HMR_8448, EC 2.7.4.14
   CDP + dGDP <=> CMP + dGTP  (cytosol)
   Genes: CMPK1

40. HMR_8467, EC 2.7.4.14
   CDP + UDP <=> CMP + UTP  (cytosol)
   Genes: CMPK1

41. HMR_4601, EC 2.7.1.113
   ATP + deoxyguanosine => ADP + dGMP  (mitochondria)
   Genes: DGUOK

42. HMR_4633, EC 2.7.1.76
   ATP + deoxyadenosine => ADP + dAMP  (cytosol)
   Genes: ADA

43. HMR_4806, EC 2.1.2.2
   10-formyl-THF + GAR => N-formyl-GAR + THF  (cytosol)
   Genes: GART

44. HMR_7162, EC 2.7.7.8
   0.18 ADP + 0.3 CDP + 0.34 GDP + 0.18 UDP => Pi + RNA  (cytosol)
   Genes: PNPT1

45. HMR_7713, EC 3.1.3.5
   AMP + H2O => adenosine + Pi  (lysosome)
   Genes: NT5E

46. HMR_7716, EC 3.1.3.5
   H2O + UMP => Pi + uridine  (lysosome)
   Genes: NT5E

47. HMR_7721, EC 3.1.3.5
   CMP + H2O => cytidine + Pi  (lysosome)
   Genes: NT5E

48. HMR_7725, EC 3.1.3.-
   dTMP + H2O => Pi + thymidine  (lysosome)
   Genes: NT5C

49. HMR_7728, EC 3.1.3.5
   GMP + H2O => guanosine + Pi  (lysosome)
   Genes: NT5E

50. HMR_7801, EC 2.7.4.10
   ADP + GDP <=> AMP + GTP  (mitochondria)
   Genes: AK3

51. HMR_7866, EC 2.7.4.14
   2 UDP <=> UMP + UTP  (nucleus)
   Genes: CMPK1

52. HMR_7864, EC 2.7.4.14
   CDP + UDP <=> CTP + UMP  (nucleus)
   Genes: CMPK1

53. HMR_7885, EC 2.7.4.6
   ADP + CTP <=> ATP + CDP  (nucleus)
   Genes: NME1-NME2 or NME1

54. HMR_8449, EC 2.7.4.14
   CDP + dGDP <=> CMP + dGTP  (nucleus)
   Genes: CMPK1

55. HMR_7874, EC 2.7.4.14
   dGDP + UDP <=> dGTP + UMP  (nucleus)
   Genes: CMPK1

56. HMR_7888, EC 2.7.4.6
   ADP + dGTP <=> ATP + dGDP  (nucleus)
   Genes: NME1-NME2 or NME1

57. HMR_8451, EC 2.7.4.14
   dCDP + dGDP <=> dCMP + dGTP  (nucleus)
   Genes: CMPK1

58. HMR_8453, EC 2.7.4.14
   2 dCDP <=> dCMP + dCTP  (nucleus)
   Genes: CMPK1

59. HMR_8455, EC 2.7.4.14
   dADP + dCDP <=> dATP + dCMP  (nucleus)
   Genes: CMPK1

60. HMR_7870, EC 2.7.4.14
   dADP + UDP <=> dATP + UMP  (nucleus)
   Genes: CMPK1

61. HMR_7892, EC 2.7.4.6
   ADP + dATP <=> ATP + dADP  (nucleus)
   Genes: NME1-NME2 or NME1

62. HMR_8470, EC 2.7.4.14
   CDP + dADP <=> CMP + dATP  (nucleus)
   Genes: CMPK1

63. HMR_7868, EC 2.7.4.14
   GDP + UDP <=> GTP + UMP  (nucleus)
   Genes: CMPK1

64. HMR_7872, EC 2.7.4.14
   dCDP + UDP <=> dCTP + UMP  (nucleus)
   Genes: CMPK1

65. HMR_7891, EC 2.7.4.6
   ADP + dCTP <=> ATP + dCDP  (nucleus)
   Genes: NME1-NME2 or NME1

66. HMR_8457, EC 2.7.4.14
   dCDP + UDP <=> dCMP + UTP  (nucleus)
   Genes: CMPK1

67. HMR_8459, EC 2.7.4.14
   ADP + dCDP <=> ATP + dCMP  (nucleus)
   Genes: CMPK1

68. HMR_8460, EC 2.7.4.14
   CDP + dCDP <=> CTP + dCMP  (nucleus)
   Genes: CMPK1

69. HMR_8466, EC 2.7.4.14
   2 CDP <=> CMP + CTP  (nucleus)
   Genes: CMPK1

70. HMR_8462, EC 2.7.4.14
   dCDP + GDP <=> dCMP + GTP  (nucleus)
   Genes: CMPK1

71. HMR_8478, EC 2.7.1.74
   ADP + dCMP <=> ATP + deoxycytidine  (nucleus)
   Genes: DCK

72. HMR_8479, EC 2.7.1.74
   dCMP + UDP <=> deoxycytidine + UTP  (nucleus)
   Genes: DCK

73. HMR_7884, EC 2.7.4.6
   ADP + UTP <=> ATP + UDP  (nucleus)
   Genes: NME1-NME2 or NME1

74. HMR_8468, EC 2.7.4.14
   CDP + UDP <=> CMP + UTP  (nucleus)
   Genes: CMPK1

75. HMR_8472, EC 2.7.4.14
   CDP + dCDP <=> CMP + dCTP  (nucleus)
   Genes: CMPK1

76. HMR_7876, EC 2.7.4.14
   ADP + UDP <=> ATP + UMP  (nucleus)
   Genes: CMPK1

77. HMR_8458, EC 2.7.4.14
   ADP + CDP <=> ATP + CMP  (nucleus)
   Genes: CMPK1

78. HMR_8464, EC 2.7.4.14
   CDP + GDP <=> CMP + GTP  (nucleus)
   Genes: CMPK1

79. HMR_7878, EC 2.7.4.6
   ADP + dITP <=> ATP + dIDP  (cytosol)
   Genes: NME1-NME2 or NME3 or NME4 or NME7 or NME6 or NME1 or NME2

80. HMR_7879, EC 3.6.1.19
   dITP + H+ + H2O => dIMP + PPi  (cytosol)
   Genes: ITPA

81. HMR_7880, EC 3.1.3.-
   dIMP + H2O => deoxyinosine + H+ + Pi  (cytosol)
   Genes: NT5C

82. HMR_7881, EC 2.7.4.6
   ADP + dITP <=> ATP + dIDP  (nucleus)
   Genes: NME1-NME2 or NME1

83. HMR_7882, EC 2.7.4.6
   ADP + GTP <=> ATP + GDP  (nucleus)
   Genes: NME1-NME2 or NME1

84. HMR_7883, EC 2.7.4.6
   ADP + UTP <=> ATP + UDP  (mitochondria)
   Genes: NME4

85. HMR_7886, EC 2.7.4.6
   ADP + dTTP <=> ATP + dTDP  (mitochondria)
   Genes: NME4

86. HMR_7887, EC 2.7.4.6
   ADP + dTTP <=> ATP + dTDP  (nucleus)
   Genes: NME1-NME2 or NME1

87. HMR_7889, EC 2.7.4.6
   ADP + dUTP <=> ATP + dUDP  (nucleus)
   Genes: NME1-NME2 or NME1

88. HMR_7890, EC 2.7.4.6
   ADP + dCTP <=> ATP + dCDP  (mitochondria)
   Genes: NME4

89. HMR_7893, EC 2.7.4.6
   ADP + ITP <=> ATP + IDP  (nucleus)
   Genes: NME1-NME2 or NME1

90. HMR_8083, EC 3.1.4.35
   cGMP + H2O => GMP  (nucleus)
   Genes: PDE4A or PDE8A or PDE4D or PDE11A or IL18BP or PDE5A or PDE3B or PDE6D or PDE9A or PDE6G or PDE7A

91. HMR_8085, EC 3.1.4.17
   cGMP + H2O => GMP  (Golgi apparatus)
   Genes: PDE4A or PDE8A or PDE4D or PDE11A or IL18BP or PDE5A or PDE3B or PDE6D or PDE9A or PDE6G or PDE7A

92. HMR_8087, EC 3.1.4.17
   cAMP + H2O => AMP  (Golgi apparatus)
   Genes: PDE4A or PDE8A or PDE4D or PDE11A or IL18BP or PDE5A or PDE3B or PDE6D or PDE9A or PDE6G or PDE7A

93. HMR_8443, EC 3.6.1.13
   ADP-glucose + H2O => AMP + glucose-1-phosphate  (cytosol)
   Genes: NUDT5 or ADPRM or NUDT9

94. HMR_8444, EC 3.6.1.13
   ADP-mannose + H2O => AMP + mannose-1-phosphate  (cytosol)
   Genes: NUDT5 or ADPRM or NUDT9

95. HMR_8473, EC 3.5.4.4
   deoxyadenosine + H2O => deoxyinosine + NH3  (extracellular)
   Genes: ADA

96. HMR_8474, EC 3.6.1.5, 3.6.1.6, 3.6.1.42
   ATP + 2 H2O => AMP + 2 Pi  (extracellular)
   Genes: ENTPD2 or ENTPD1 or CANT1 or ENTPD5 or ENTPD4 or ENTPD6

97. HMR_8482, EC 1.8.1.9
   H+ + NADPH + oxidized thioredoxin => NADP+ + thioredoxin  (mitochondria)
   Genes: TXNRD2 or TXNRD3 or TXNRD1

98. HMR_8483, EC 3.6.1.23
   dUTP + H2O => dUMP + PPi  (nucleus)
   Genes: DUT

99. HMR_8485, EC 3.6.1.6
   H2O + UDP => Pi + UMP  (Golgi apparatus)
   Genes: CANT1 or ENTPD4 or ENTPD6

100. HMR_8486, EC 2.4.2.1
   adenosine + Pi <=> adenine + ribose-1-phosphate  (cytosol)
   Genes: PNP

101. HMR_8487, EC 3.1.3.5
   H2O + UMP => Pi + uridine  (extracellular)
   Genes: NT5C3A or NT5E

102. HMR_8488, EC 3.6.1.19
   H2O + XTP => PPi + xanthosine-5-phosphate  (cytosol)
   Genes: ITPA

103. HMR_8489, EC 3.6.1.19
   H2O + ITP => IMP + PPi  (cytosol)
   Genes: ITPA

104. HMR_4640, EC 2.7.4.4, 2.7.4.9
   ATP + dUMP => ADP + dUDP  (mitochondria)
   Genes: DTYMK

105. HMR_6625, EC 2.7.1.21
   ATP + deoxyuridine => ADP + dUMP  (mitochondria)
   Genes: TK2

106. HMR_6626, EC 3.1.3.-
   dUMP + H2O => deoxyuridine + Pi  (mitochondria)
   Genes: NT5C

Genes: DUT, ITPA, CMPK1, DTYMK, ENTPD1, CMPK2, TK1, ENTPD2, DNM2, DNM1L, EEF1A2, EFL1, EEF1A1, GFM2, EEF2, GFM1, CANT1, TUFM, ENTPD5, ENTPD4, ENTPD6, UCK1, UCK2, UCKL1, PAPSS1, TK2, DCTD, DCTPP1, DGUOK, ADA, UPP1, GART, NT5C, REV3L, POLA2, POLQ, POLD1, POLB, POLD3, POLE2, POLI, POLA1, POLD2, RFC5, TENT4A, POLE4, POLK, POLM, MYBBP1A, POLG, POLE3, POLL, POLH, POLD4, POLE, POLG2, POLR2J, POLR3B, RIPOR1, POLR2B, POLR3E, POLR1H, POLR1A, TUT7, PAPOLA, POLR2E, POLRMT, POLR2F, POLR2C, POLR2I, MTPAP, POLR3G, PAPOLG, POLR3GL, POLR1B, POLR3F, TUT4, POLR1E, POLR2D, POLR2K, POLR3A, TUT1, POLR3K, POLR2H, TENT2, POLR2G, POLR3D, POLR1C, POLR2L, NQO1, POLR2A, POLR3C, POLR1D, PNPT1, RAD1, RAD9A, NT5E, AK3, NME1-NME2, NME3, NME4, NME7, NME6, NME1, NME2, PDE4A, PDE8A, PDE4D, PDE11A, IL18BP, PDE5A, PDE3B, PDE6D, PDE9A, PDE6G, PDE7A, NUDT5, ADPRM, NUDT9, DCK, TXNRD2, TXNRD3, TXNRD1, PNP, NT5C3A

Subsystem: Nucleotide metabolism